Pathway: Lipopolysaccharide biosynthesis - Sinorhizobium fredii USDA 257
KEGG pathway sfd00540
Organism: Sinorhizobium fredii USDA 257 (Prokaryotes > Bacteria > Alphaproteobacteria > Sinorhizobium)
Genes are placed on KEGG's reference pathway by orthology. The organism may not use every step.
Class: Metabolism > Glycan biosynthesis and metabolism

## KDO2-lipid A biosynthesis, Raetz pathway, LpxL-LpxM type (module M00060, partly present)
(1) UDP-N-acetyl-alpha-D-glucosamine => UDP-3-O-(3-hydroxytetradecanoyl)-N-acetylglucosamine. (3R)-3-Hydroxytetradecanoyl-[acyl-carrier protein] + UDP-N-acetyl-alpha-D-glucosamine <=> Acyl-carrier protein + UDP-3-O-(3-hydroxytetradecanoyl)-N-acetylglucosamine (R04567, EC 2.3.1.129). Catalysed by UDP-N-acetylglucosamine acyltransferase: lpxA (USDA257_c35450).
(2) UDP-3-O-(3-hydroxytetradecanoyl)-N-acetylglucosamine => UDP-3-O-(3-hydroxytetradecanoyl)-D-glucosamine. UDP-3-O-(3-hydroxytetradecanoyl)-N-acetylglucosamine + H2O <=> UDP-3-O-(3-hydroxytetradecanoyl)-D-glucosamine + Acetate (R04587, EC 3.5.1.108). Catalysed by UDP-3-O-[3-hydroxymyristoyl] N-acetylglucosamine deacetylase: lpxC (USDA257_c44930).
(3) UDP-3-O-(3-hydroxytetradecanoyl)-D-glucosamine => UDP-2,3-bis(3-hydroxytetradecanoyl)glucosamine. UDP-3-O-(3-hydroxytetradecanoyl)-D-glucosamine + (3R)-3-Hydroxytetradecanoyl-[acyl-carrier protein] <=> UDP-2,3-bis(3-hydroxytetradecanoyl)glucosamine + Acyl-carrier protein (R04550, EC 2.3.1.191). Catalysed by UDP-3-O-[3-hydroxymyristoyl] glucosamine N-acyltransferase: lpxD (USDA257_c35430).
(4) UDP-2,3-bis(3-hydroxytetradecanoyl)glucosamine => Lipid X. UDP-2,3-bis(3-hydroxytetradecanoyl)glucosamine + H2O <=> UMP + Lipid X (R04549, EC 3.6.1.54). Catalysed by UDP-2,3-diacylglucosamine hydrolase: USDA257_c35460.
(5) UDP-2,3-bis(3-hydroxytetradecanoyl)glucosamine + Lipid X => Lipid A disaccharide. UDP-2,3-bis(3-hydroxytetradecanoyl)glucosamine + Lipid X <=> UDP + Lipid A disaccharide (R04606, EC 2.4.1.182). Catalysed by lipid-A-disaccharide synthase: lpxB (USDA257_c35470).
(6) Lipid A disaccharide => 2,3,2'3'-Tetrakis(3-hydroxytetradecanoyl)-D-glucosaminyl-1,6-beta-D-glucosamine 1,4'-bisphosphate. ATP + Lipid A disaccharide <=> ADP + 2,3,2'3'-Tetrakis(3-hydroxytetradecanoyl)-D-glucosaminyl-1,6-beta-D-glucosamine 1,4'-bisphosphate (R04657, EC 2.7.1.130). Catalysed by tetraacyldisaccharide 4'-kinase: lpxK (USDA257_c05250).
(7) 2,3,2'3'-Tetrakis(3-hydroxytetradecanoyl)-D-glucosaminyl-1,6-beta-D-glucosamine 1,4'-bisphosphate => 3-Deoxy-D-manno-octulosonyl-lipid IV(A). 2,3,2'3'-Tetrakis(3-hydroxytetradecanoyl)-D-glucosaminyl-1,6-beta-D-glucosamine 1,4'-bisphosphate + CMP-3-deoxy-D-manno-octulosonate <=> 3-Deoxy-D-manno-octulosonyl-lipid IV(A) + CMP (R04658, EC 2.4.99.12). Catalysed by 3-deoxy-D-manno-octulosonic-acid transferase: waaA (USDA257_c05230).
(8) 3-Deoxy-D-manno-octulosonyl-lipid IV(A) => KDO2-lipid IVA. 3-Deoxy-D-manno-octulosonyl-lipid IV(A) + CMP-3-deoxy-D-manno-octulosonate <=> KDO2-lipid IVA + CMP (R05074, EC 2.4.99.13). Catalysed by 3-deoxy-D-manno-octulosonic-acid transferase: waaA.
(9) KDO2-lipid IVA => Lauroyl-KDO2-lipid IV(A). Dodecanoyl-[acyl-carrier protein] + KDO2-lipid IVA <=> Lauroyl-KDO2-lipid IV(A) + Acyl-carrier protein (R05146, EC 2.3.1.241). Catalysed by Kdo2-lipid IVA lauroyltransferase/acyltransferase: USDA257_c42160.
(10) Lauroyl-KDO2-lipid IV(A) => KDO2-lipid A. Reaction R05075. No gene is listed for this step.

## Further reactions
1-Dephospho-KDO2-lipid A => 1-PEtN-KDO2-lipid A. Phosphatidylethanolamine + 1-Dephospho-KDO2-lipid A <=> Diacylglycerol + 1-PEtN-KDO2-lipid A (R12202, EC 2.7.8.43). Catalysed by lipid A ethanolaminephosphotransferase: eptA (USDA257_c11240).
Lipid IVB => Deacyl-lipid IVB. Lipid IVB + H2O <=> Deacyl-lipid IVB + (R)-3-Hydroxymyristic acid (R12198, EC 3.1.1.-). Catalysed by lipid A 3-O-deacylase: USDA257_c40510.
2,3,2'3'-Tetrakis(3-hydroxytetradecanoyl)-D-glucosaminyl-1,6-beta-D-glucosamine 1,4'-bisphosphate => Deacyl-lipid IVA. 2,3,2'3'-Tetrakis(3-hydroxytetradecanoyl)-D-glucosaminyl-1,6-beta-D-glucosamine 1,4'-bisphosphate + H2O <=> Deacyl-lipid IVA + (R)-3-Hydroxymyristic acid (R12199, EC 3.1.1.-). Catalysed by lipid A 3-O-deacylase: USDA257_c40510.
KDO2-lipid A => KDO2-lipid A 1-(2-aminoethyl diphosphate). Phosphatidylethanolamine + KDO2-lipid A <=> Diacylglycerol + KDO2-lipid A 1-(2-aminoethyl diphosphate) (R11555, EC 2.7.8.43). Catalysed by lipid A ethanolaminephosphotransferase: eptA.
KDO2-lipid A 1-(2-aminoethyl diphosphate) => KDO2-lipid A 1,4'-bis(2-aminoethyl diphosphate). Phosphatidylethanolamine + KDO2-lipid A 1-(2-aminoethyl diphosphate) <=> Diacylglycerol + KDO2-lipid A 1,4'-bis(2-aminoethyl diphosphate) (R11557, EC 2.7.8.43). Catalysed by lipid A ethanolaminephosphotransferase: eptA.
Octadecanoyl-[acyl-carrier protein] + H. pylori KDO2-lipid IVA <=> Stearoyl-KDO2-lipid IVA + Acyl-carrier protein (R12193, EC 2.3.1.-). Catalysed by Kdo2-lipid IVA lauroyltransferase/acyltransferase: USDA257_c42160.
3-Deoxy-D-manno-octulosonyl-lipid IV(A) + CMP-3-deoxy-D-manno-octulosonate <=> Di[3-deoxy-D-manno-octulosonyl]-lipid IV(A) + CMP (R06285, EC 2.4.99.13). Catalysed by 3-deoxy-D-manno-octulosonic-acid transferase: waaA.
